erythro-tetrahydrobiopterin biosynthesis I in an organism or community that the file does not name
Subsystem of GCA_040096145.1 (dienerlab/2026_strain_course), a genome-scale metabolic model of an organism or community that the file does not name. It holds 6 reactions and 2 genes.

reaction | equation | compartment | EC | gene rule | PMID
GTP 7,8-8,9-dihydrolase | H2O + GTP → 2 H+ + Formate + 7,8-Dihydroneopterin 3'-triphosphate | cytosol | 3.5.4.16 | JBBMFH010000001_1_242 | -
formamidopyrimidine nucleoside triphosphate amidohydrolase | H2O + Formamidopyrimidine nucleoside triphosphate ⇌ H+ + Formate + 2,5-Diaminopyrimidine nucleoside triphosphate | cytosol | 3.5.4.16 | JBBMFH010000001_1_242 | -
2,5-Diaminopyrimidine nucleoside triphosphate mutase | 2,5-Diaminopyrimidine nucleoside triphosphate ⇌ 2,5-Diamino-6-(5'-triphosphoryl-3',4'-trihydroxy-2'-oxopentyl)- amino-4-oxopyrimidine | cytosol | 3.5.4.16 | JBBMFH010000001_1_242 | -
2-Amino-4-hydroxy-6-(erythro-1,2,3-trihydroxypropyl) dihydropteridine triphosphate hydrolase | 2,5-Diamino-6-(5'-triphosphoryl-3',4'-trihydroxy-2'-oxopentyl)- amino-4-oxopyrimidine → H2O + 7,8-Dihydroneopterin 3'-triphosphate | cytosol | 3.5.4.16 | JBBMFH010000001_1_242 | -
2-amino-4-hydroxy-6-(erythro-1,2,3-trihydroxypropyl) dihydropteridine triphosphate lyase | 7,8-Dihydroneopterin 3'-triphosphate ⇌ Triphosphate + 6-Pyruvoyltetrahydropterin | cytosol | 4.2.3.12 | JBBMFH010000003_1_70 | -
GTP 8,9-hydrolase | H2O + GTP → H+ + Formamidopyrimidine nucleoside triphosphate | cytosol | 3.5.4.16 | JBBMFH010000001_1_242 | -

Genes: JBBMFH010000001_1_242, JBBMFH010000003_1_70